Threonine and Lysine Metabolism in an organism or community that the file does not name
Subsystem of AA1 (Toepfer-Lab/C7-maize-syncom), a genome-scale metabolic model of an organism or community that the file does not name. It holds 16 reactions and 18 genes.
The model file names no subsystems; reactions are grouped by the subsystem or pathway that their identifiers have in BiGG, VMH, KEGG or MetaCyc, so a group may be only a fragment of its pathway.

1. Aspartate kinase (ASPK), EC 2.7.2.4
   L-Aspartate + ATP ⇌ 4-Phospho-L-aspartate + ADP  (cytosol)
   Genes: WP_079220967.1 or WP_079221697.1 or WP_079222819.1

2. Aspartate-semialdehyde dehydrogenase (ASAD), EC 1.2.1.11
   L-Aspartate 4-semialdehyde + NADP+ + Phosphate ⇌ 4-Phospho-L-aspartate + H+ + NADPH  (cytosol)
   Genes: WP_079222634.1

3. L-allo-threonine dehydrogenase (ATHRDHr), EC 1.1.1.381
   L-Allo-threonine + NADP+ ⇌ L-2-Amino-3-oxobutanoate + H+ + NADPH  (cytosol)
   Genes: WP_079221529.1 or WP_079224974.1

4. Homoserine dehydrogenase (NADPH) (HSDy), EC 1.1.1.3
   L-Homoserine + NADP+ ⇌ L-Aspartate 4-semialdehyde + H+ + NADPH  (cytosol)
   Genes: WP_079221697.1 or WP_079222819.1

5. Dihydrodipicolinate synthase (DHDPS)
   L-Aspartate 4-semialdehyde + Pyruvate → 2,3-Dihydrodipicolinate + 2 H2O + H+  (cytosol)
   Genes: WP_079221480.1 or WP_079224284.1

6. Dihydrodipicolinate reductase (NADPH) (DHDPRy), EC 1.3.1.26
   2,3-Dihydrodipicolinate + H+ + NADPH → NADP+ + 2,3,4,5-Tetrahydrodipicolinate  (cytosol)
   Genes: WP_079221740.1

7. Tetrahydrodipicolinate succinylase (THDPS), EC 2.3.1.117
   H2O + Succinyl-CoA + 2,3,4,5-Tetrahydrodipicolinate → CoA + N-Succinyl-2-L-amino-6-oxoheptanedioate  (cytosol)
   Genes: WP_079221262.1

8. Succinyldiaminopimelate transaminase (SDPTA), EC 2.6.1.17
   2-Oxoglutarate + N-Succinyl-LL-2,6-diaminoheptanedioate ⇌ L-Glutamate + N-Succinyl-2-L-amino-6-oxoheptanedioate  (cytosol)
   Genes: WP_079221570.1 or WP_079222344.1 or WP_079223099.1

9. Homoserine kinase (HSK), EC 2.7.1.39
   ATP + L-Homoserine → ADP + H+ + O-Phospho-L-homoserine  (cytosol)
   Genes: WP_079221698.1

10. Threonine synthase (THRS), EC 4.2.3.1
   H2O + O-Phospho-L-homoserine → Phosphate + L-Threonine  (cytosol)
   Genes: WP_079225207.1

11. Threonine aldolase (THRA), EC 4.1.2.48, 4.1.2.5
   L-Threonine → Acetaldehyde + Glycine  (cytosol)
   Genes: WP_079220605.1

12. Succinyl-diaminopimelate desuccinylase (SDPDS), EC 3.5.1.18
   H2O + N-Succinyl-LL-2,6-diaminoheptanedioate → LL-2,6-Diaminoheptanedioate + Succinate  (cytosol)
   Genes: WP_079221264.1

13. Diaminopimelate epimerase (DAPE), EC 5.1.1.7
   LL-2,6-Diaminoheptanedioate ⇌ Meso-2,6-Diaminoheptanedioate  (cytosol)
   Genes: WP_079223437.1

14. Diaminopimelate decarboxylase (DAPDC), EC 4.1.1.20
   Meso-2,6-Diaminoheptanedioate + H+ → CO2 + L-Lysine  (cytosol)
   Genes: WP_079220967.1

15. Lysine decarboxylase (LYSDC), EC 4.1.1.18
   H+ + L-Lysine → 1,5-Diaminopentane + CO2  (cytosol)

16. L-allo-Threonine Aldolase (THRA2)
   L-Allo-threonine → Acetaldehyde + Glycine  (cytosol)
   Genes: WP_079220605.1